# Cardiolipin Biosynthesis CL(15:0/18:0/i-19:0/24:0) (SMP0662386)

Organism: Rattus norvegicus
Category: Metabolite Pathway / Metabolic
Propagated by homology from SMP0221870

## Description
Cardiolipin (CL) is an important component of the inner mitochondrial membrane where it constitutes about 20% of the total lipid composition. It is essential for the optimal function of numerous enzymes that are involved in mitochondrial energy metabolism (Wikipedia). Cardiolipin biosynthesis occurs mainly in the mitochondria, but there also exists an alternative synthesis route for CDP-diacylglycerol that takes place in the endoplasmic reticulum. This second route may supplement this pathway. All membrane-localized enzymes are coloured dark green in the image. First, dihydroxyacetone phosphate (or glycerone phosphate) from glycolysis is used by the cytosolic enzyme glycerol-3-phosphate dehydrogenase [NAD(+)] to synthesize sn-glycerol 3-phosphate. Second, the mitochondrial outer membrane enzyme glycerol-3-phosphate acyltransferase esterifies an acyl-group to the sn-1 position of sn-glycerol 3-phosphate to form 1-acyl-sn-glycerol 3-phosphate (lysophosphatidic acid or LPA). Third, the enzyme 1-acyl-sn-glycerol-3-phosphate acyltransferase converts LPA into phosphatidic acid (PA or 1,2-diacyl-sn-glycerol 3-phosphate) by esterifying an acyl-group to the sn-2 position of the glycerol backbone. PA is then transferred to the inner mitochondrial membrane to continue cardiolipin synthesis. Fourth, magnesium-dependent phosphatidate cytidylyltransferase catalyzes the conversion of PA into CDP-diacylglycerol. Fifth, CDP-diacylglycerol--glycerol-3-phosphate 3-phosphatidyltransferase synthesizes phosphatidylglycerophosphate (PGP). Sixth, phosphatidylglycerophosphatase and protein-tyrosine phosphatase dephosphorylates PGP to form phosphatidylglycerol (PG). Last, cardiolipin synthase catalyzes the synthesis of cardiolipin by transferring a phosphatidyl group from a second CDP-diacylglycerol to PG. It requires a divalent metal cation cofactor.

## References
PMID 15057822, PMID 22673903, PMID 15489334, PMID 15632090